Valine, leucine, and isoleucine metabolism in Staphylococcus aureus NN54
Subsystem of AGORA2 Staphylococcus aureus NN54, a genome-scale metabolic model of Staphylococcus aureus NN54, version 2.01. It holds 33 reactions and 26 genes.

reaction | equation | compartment | EC | gene rule | PMID
2MEBCOADH: (S)-2-methylbutanoyl-CoA:enzyme N6-(dihydrolipoyl)lysine S-(2-methylbutanoyl)transferase | 2-methylbutanoyl-CoA(4-) + dihydrolipoamide ⇌ S-(2-Methylbutanoyl)-dihydrolipoamide + CoA | cytosol | 2.3.1.168 | NN54_RS04015 | -
3MEBCOADH: 3-methylbutanoyl-CoA:enzyme N6-(dihydrolipoyl)lysine | dihydrolipoamide + Isovaleryl-CoA ⇌ S-(2-Methylbutanoyl)-dihydrolipoamide + CoA | cytosol | 2.3.1.168 | NN54_RS04015 | -
LPAMMBT2 | 2-Methyl-1-hydroxybutyl-TPP + lipoamide ⇌ S-(2-Methylbutanoyl)-dihydrolipoamide + Thiamine diphosphate | cytosol | 1.2.4.4 | NN54_RS04020 and NN54_RS04025 | -
3MOBDC2: Branched-chain alpha-keto acid dehydrogenase, E1 component, beta subunit (EC 1.2.4.4) | 3-methyl-2-oxobutanoate + H+ + Thiamine diphosphate → 2-Methyl-1-hydroxypropyl-TPP + CO2 | cytosol | 1.2.4.4 | NN54_RS04025 and NN54_RS04020 | -
LPAMMPT | 2-Methyl-1-hydroxypropyl-TPP + lipoamide ⇌ S-(2-Methylpropanoyl)-dihydrolipoamide + Thiamine diphosphate | cytosol | 1.2.4.4 | NN54_RS04020 and NN54_RS04025 | -
DHLCOALT: 2-methylpropanoyl-coa[c]:enzyme N6-(dihydrolipoyl)lysine | dihydrolipoamide + isobutyryl-CoA(4-) ⇌ S-(2-Methylpropanoyl)-dihydrolipoamide + CoA | cytosol | 2.3.1.168 | NN54_RS04015 | -
3MOPDC2: 3 methyl 2 oxopentanoate decarboxylase | 3-methyl-2-oxopentanoate + H+ + Thiamine diphosphate → 2-Methyl-1-hydroxybutyl-TPP + CO2 | cytosol | 1.2.4.4 | NN54_RS04020 and NN54_RS04025 | -
4MOPDC2: 4-methyl-2-oxopentanoate decarboxylase | 4-methyl-2-oxopentanoate + H+ + Thiamine diphosphate → 3-Methyl-1-hydroxybutyl-TPP + CO2 | cytosol | 1.2.4.4 | NN54_RS04020 and NN54_RS04025 | -
LPAMMBT | 3-Methyl-1-hydroxybutyl-TPP + lipoamide ⇌ S-(3-Methylbutanoyl)-dihydrolipoamide + Thiamine diphosphate | cytosol | 1.2.4.4 | NN54_RS04025 and NN54_RS04020 | -
ACHBPL: (S)-2-Aceto-2-hydroxybutanoate pyruvate-lyase (carboxylating) | 2-Oxobutanoate + Hydroxy ethyl Thiamin diphosphate ⇌ (S)-2-Aceto-2-hydroxybutanoate + Thiamine diphosphate | cytosol | 2.2.1.6 | 1161392.3.1180_6.peg or 1161392.3.1181_7.peg | -
2AHBUTI: (S)-2-Aceto-2-hydroxybutanoate isomerase | (S)-2-Aceto-2-hydroxybutanoate ⇌ (R)-3-Hydroxy-3-methyl-2-oxopentanoate | cytosol | 1.1.1.86, 5.4.99.3 | NN54_RS06345 | -
23DHMPO: (R)-2,3-Dihydroxy-3-methylpentanoate:NADP+ oxidoreductase | (R)-2,3-Dihydroxy-3-methylpentanoate + NADP+ ⇌ (R)-3-Hydroxy-3-methyl-2-oxopentanoate + H+ + NADPH | cytosol | 1.1.1.86 | NN54_RS06345 | -
KARA2: ketol-acid reductoisomerase (2-Acetolactate) | (S)-2-Aceto-2-hydroxybutanoate + H+ + NADPH ⇌ (R)-2,3-Dihydroxy-3-methylpentanoate + NADP+ | cytosol | 1.1.1.86 | 1161392.3.1182.peg | -
DHAD2: Dihydroxy-acid dehydratase (2,3-dihydroxy-3-methylpentanoate) | (R)-2,3-Dihydroxy-3-methylpentanoate → 3-methyl-2-oxopentanoate + H2O | cytosol | 4.2.1.9 | 1161392.3.1179.peg | -
ILETA: Isoleucine Transaminase | 2-Oxoglutarate + L-isoleucine ⇌ 3-methyl-2-oxopentanoate + L-glutamate | cytosol | 2.6.1.42 | 1161392.3.1955_18.peg | -
LEUTA: Leucine Transaminase | 2-Oxoglutarate + L-leucine ⇌ 4-methyl-2-oxopentanoate + L-glutamate | cytosol | 2.6.1.42, 2.6.1.6, 2.6.1.67 | 1161392.3.1955_18.peg | -
VALTA: Valine Transaminase | 2-Oxoglutarate + L-valine ⇌ 3-methyl-2-oxobutanoate + L-glutamate | cytosol | 2.6.1.42, 2.6.1.6 | 1161392.3.1955_18.peg | -
3MOBS: 3-methyl-2-oxobutanoate synthase | 3-Carboxy-3-hydroxy-4-methylpentanoate + CoA + H+ ⇌ 3-methyl-2-oxobutanoate + Acetyl-CoA + H2O | cytosol | 2.3.3.13, 4.1.3.12 | 1161392.3.1183.peg | -
ACLS_a: pyruvatethiamin diphosphate acetaldehydetransferase | H+ + Pyruvate + Thiamine diphosphate → CO2 + Hydroxy ethyl Thiamin diphosphate | cytosol | 2.2.1.6 | NN54_RS01070 or (NN54_RS06340 and NN54_RS06335) or NN54_RS06510 or (NN54_RS04630 and NN54_RS04625) | -
ACLS_b: 2-Acetolactate pyruvate-lyase (carboxylating) | (S)-2-Acetolactate + Thiamine diphosphate ⇌ Hydroxy ethyl Thiamin diphosphate + Pyruvate | cytosol | 2.2.1.6 | 1161392.3.1180_6.peg or 1161392.3.1181_7.peg | -
LPAMS: Lipoamide synthase | S-Acetyldihydrolipoamide + Thiamine diphosphate → Hydroxy ethyl Thiamin diphosphate + lipoamide | cytosol | 1.2.4.1 | NN54_RS04625 and NN54_RS04630 | -
ACOAD20: (S)-2-methylbutanoyl-CoA:oxygen 2,3-oxidoreductase | 2 2-methylbutanoyl-CoA(4-) + O2 → 2 2-methylcrotonoyl-CoA(4-) + 2 H2O | cytosol | 1.3.8.1 | NN54_RS06915 or NN54_RS01135 | -
DHAD1: dihydroxy-acid dehydratase (2,3-dihydroxy-3-methylbutanoate) | (R)-2,3-Dihydroxy-3-methylbutanoate → 3-methyl-2-oxobutanoate + H2O | cytosol | 4.2.1.9 | 1161392.3.1179.peg | -
HIBD: 3 hydroxyisobutyrate dehydrogenase | 3-hydroxy-2-methylpropanoate + NAD+ → 2-methyl-3-oxopropanoate + H+ + NADH | cytosol | 1.1.1.31 | NN54_RS00830 or NN54_RS07240 | -
IPMD2: (2R,3S)-3-methylmalate:NAD+ oxidoreductase | D-erythro-3-Methylmalate + NAD+ → 2-Oxobutanoate + CO2 + NADH | cytosol | - | 1161392.3.1184.peg | -
IPMDr: 3-isopropylmalate dehydrogenase (EC 1.1.1.85) | 3-Carboxy-2-hydroxy-4-methylpentanoate + NAD+ ⇌ 3-Carboxy-4-methyl-2-oxopentanoate + H+ + NADH | cytosol | 1.1.1.85 | 1161392.3.1184.peg | -
OMCDC: 2-Oxo-4-methyl-3-carboxypentanoate decarboxylation | 3-Carboxy-4-methyl-2-oxopentanoate + H+ → 4-methyl-2-oxopentanoate + CO2 | cytosol | 1.1.1.85 | - | -
IPPMIa: 3-isopropylmalate dehydratase | 3-Carboxy-2-hydroxy-4-methylpentanoate ⇌ 2-Isopropylmaleate + H2O | cytosol | 4.2.1.33 | 1161392.3.1185_15.peg or 1161392.3.1186_16.peg | -
IPPMIb: 2-isopropylmalate hydratase | 2-Isopropylmaleate + H2O ⇌ 3-Carboxy-3-hydroxy-4-methylpentanoate | cytosol | 4.2.1.33 | 1161392.3.1185_15.peg or 1161392.3.1186_16.peg | -
KARA1: ketol-acid reductoisomerase (2,3-dihydroxy-3-methylbutanoate) | (R)-2,3-Dihydroxy-3-methylbutanoate + NADP+ ⇌ (S)-2-Acetolactate + H+ + NADPH | cytosol | 1.1.1.86 | 1161392.3.1182.peg | -
ALACI: (S)-2-Acetolactate isomerase | (S)-2-Acetolactate ⇌ 2-Oxo-3-hydroxyisovalerate | cytosol | 5.4.99.3, 1.1.1.86 | 1161392.3.1182.peg | -
KARA3: ketol-acid reductoisomerase (2,3-dihydroxy-3-methylbutanoate) | (R)-2,3-Dihydroxy-3-methylbutanoate + NADP+ ⇌ 2-Oxo-3-hydroxyisovalerate + H+ + NADPH | cytosol | 1.1.1.86 | 1161392.3.1182.peg | -
MACCOAT: 2-Methylacetyl-CoA thiolase | 2-methylacetoacetyl-CoA(4-) + CoA → Acetyl-CoA + Propanoyl-CoA | cytosol | 2.3.1.16 | NN54_RS00835 or NN54_RS00195 or NN54_RS10425 | -

Genes: NN54_RS06345, NN54_RS04015, NN54_RS04025, NN54_RS04020, 1161392.3.1183.peg, 1161392.3.1180_6.peg, 1161392.3.1181_7.peg, NN54_RS01070, NN54_RS06340, NN54_RS06335, NN54_RS06510, NN54_RS04630, NN54_RS04625, NN54_RS06915, NN54_RS01135, 1161392.3.1182.peg, 1161392.3.1179.peg, NN54_RS00830, NN54_RS07240, 1161392.3.1955_18.peg, 1161392.3.1184.peg, 1161392.3.1185_15.peg, 1161392.3.1186_16.peg, NN54_RS00835, NN54_RS00195, NN54_RS10425